Benzoate degradation in Enterococcus faecalis EnGen0253
Subsystem of AGORA2 Enterococcus faecalis EnGen0253, a genome-scale metabolic model of Enterococcus faecalis EnGen0253, version 2.01. It holds 3 reactions and 2 genes.

1. 4-oxalocrotonate tautomerase (2HMCOXT), EC 5.3.2.6
   2-Hydroxymuconate ⇌ 4-Oxalocrotonate  (cytosol)
   Genes: U9C_RS17485
   MetaNetX MNXR59574

2. 4-Oxalocrotonate decarboxylase (OXALCDCL)
   H2O + H+ + 4-Oxalocrotonate ⇌ 4-Hydroxy-2-oxopentanoate + CO2  (cytosol)
   Genes: WP_002355939.1

3. 4-hydroxy-3-polyprenylbenzoate carboxy-lyase (HPPBZCL)
   2-Polyprenylphenol + CO2 ⇌ 4-Hydroxy-3-polyprenylbenzoate + H+  (cytosol)
   Genes: WP_002355939.1